Cardiolipin Biosynthesis CL(i-12:0/a-15:0/i-16:0/a-13:0)[rac] (SMP0362986)

Organism: Homo sapiens
Category: Metabolite Pathway / Metabolic

Summary:
Cardiolipin (CL) is an important component of the inner mitochondrial membrane where it constitutes about 20% of the total lipid composition. It is essential for the optimal function of numerous enzymes that are involved in mitochondrial energy metabolism (Wikipedia). Cardiolipin biosynthesis occurs mainly in the mitochondria, but there also exists an alternative synthesis route for CDP-diacylglycerol that takes place in the endoplasmic reticulum. This second route may supplement this pathway. All membrane-localized enzymes are coloured dark green in the image. First, dihydroxyacetone phosphate (or glycerone phosphate) from glycolysis is used by the cytosolic enzyme glycerol-3-phosphate dehydrogenase [NAD(+)] to synthesize sn-glycerol 3-phosphate. Second, the mitochondrial outer membrane enzyme glycerol-3-phosphate acyltransferase esterifies an acyl-group to the sn-1 position of sn-glycerol 3-phosphate to form 1-acyl-sn-glycerol 3-phosphate (lysophosphatidic acid or LPA). Third, the enzyme 1-acyl-sn-glycerol-3-phosphate acyltransferase converts LPA into phosphatidic acid (PA or 1,2-diacyl-sn-glycerol 3-phosphate) by esterifying an acyl-group to the sn-2 position of the glycerol backbone. PA is then transferred to the inner mitochondrial membrane to continue cardiolipin synthesis. Fourth, magnesium-dependent phosphatidate cytidylyltransferase catalyzes the conversion of PA into CDP-diacylglycerol. Fifth, CDP-diacylglycerol--glycerol-3-phosphate 3-phosphatidyltransferase synthesizes phosphatidylglycerophosphate (PGP). Sixth, phosphatidylglycerophosphatase and protein-tyrosine phosphatase dephosphorylates PGP to form phosphatidylglycerol (PG). Last, cardiolipin synthase catalyzes the synthesis of cardiolipin by transferring a phosphatidyl group from a second CDP-diacylglycerol to PG. It requires a divalent metal cation cofactor.

Reactions among these elements:
1. Dihydroxyacetone phosphate + NADH => Glycerol 3-phosphate + NAD; catalyst: Glycerol-3-phosphate dehydrogenase [NAD(+)], cytoplasmic (GPD1)
2. Isododecanoyl-CoA + Glycerol 3-phosphate => Coenzyme A + LysoPA(i-12:0/0:0); catalyst: Glycerol-3-phosphate acyltransferase (GPAM)
3. LysoPA(i-12:0/0:0) + Anteisopentadecanoyl-CoA => PA(i-12:0/a-15:0) + Coenzyme A; catalyst: 1-Acyl-sn-glycerol-3-phosphate acyltransferase epsilon (AGPAT5)
4. Cytidine triphosphate + PA(i-12:0/a-15:0) => Pyrophosphate + CDP-DG(i-12:0/a-15:0); catalyst: Phosphatidate cytidylyltransferase 2 (CDS2)
5. CDP-DG(i-12:0/a-15:0) + Glycerol 3-phosphate => PGP(i-12:0/a-15:0) + Cytidine monophosphate; catalyst: CDP-diacylglycerol--glycerol-3-phosphate 3-phosphatidyltransferase, mitochondrial (PGS1)

Proteins:
Glycerol-3-phosphate dehydrogenase [NAD(+)], cytoplasmic (GPD1, P21695); 1-Acyl-sn-glycerol-3-phosphate acyltransferase epsilon (AGPAT5, Q9NUQ2); Phosphatidate cytidylyltransferase 2 (CDS2, O95674); CDP-diacylglycerol--glycerol-3-phosphate 3-phosphatidyltransferase, mitochondrial (PGS1, Q32NB8); Phosphatidylglycerophosphatase and protein-tyrosine phosphatase 1 (PTPMT1, Q8WUK0); Cardiolipin synthase (CRLS1, Q9UJA2); Glycerol-3-phosphate acyltransferase

Genes in the diagram:
GPAM

Metabolites:
Anteisopentadecanoyl-CoA; CDP-DG(i-12:0/a-15:0); CDP-DG(i-16:0/a-13:0); Coenzyme A; Cytidine monophosphate; Cytidine triphosphate; Dihydroxyacetone phosphate; Glycerol 3-phosphate; Hydrogen Ion; Isododecanoyl-CoA; LysoPA(i-12:0/0:0); NAD; NADH; PA(i-12:0/a-15:0); PG(16:0/16:0); PGP(i-12:0/a-15:0); Phosphate; Pyrophosphate; Water

References:
PMID 16678169, PMID 21173190, PMID 22409430, PMID 16460752, PMID 24549054, PMID 7772607, PMID 14702039, PMID 17974005